Valine, leucine, and isoleucine metabolism in Lactobacillus acidophilus ATCC 4796
Subsystem of AGORA2 Lactobacillus acidophilus ATCC 4796, a genome-scale metabolic model of Lactobacillus acidophilus ATCC 4796, version 2.01. It holds 4 reactions and 2 genes.
Reactions are grouped by the subsystem they have in other AGORA2 strains.

reaction | equation | compartment | EC | gene rule | PMID
ILETA: Isoleucine Transaminase | 2-Oxoglutarate + L-isoleucine ⇌ 3-methyl-2-oxopentanoate + L-glutamate | cytoplasm | 2.6.1.42 | 525306.3.1034_18.peg | -
LEUTA: Leucine Transaminase | 2-Oxoglutarate + L-leucine ⇌ 4-methyl-2-oxopentanoate + L-glutamate | cytoplasm | 2.6.1.42, 2.6.1.6, 2.6.1.67 | 525306.3.1034_18.peg | -
VALTA: Valine Transaminase | 2-Oxoglutarate + L-valine ⇌ 3-methyl-2-oxobutanoate + L-glutamate | cytoplasm | 2.6.1.42, 2.6.1.6 | 525306.3.1034_18.peg | -
MACCOAT: 2-Methylacetyl-CoA thiolase | 2-methylacetoacetyl-CoA(4-) + CoA → Acetyl-CoA + Propanoyl-CoA | cytoplasm | 2.3.1.16 | 525306.3.peg.306 | -